Methylglyoxal Metabolism in Microvirga massiliensis JC119
Subsystem of EMBL GEMs Microvirga massiliensis JC119, a genome-scale metabolic model of Microvirga massiliensis JC119. It holds 4 reactions and 11 genes.
The model file names no subsystems; reactions are grouped by the subsystem or pathway that their identifiers have in BiGG, VMH, KEGG or MetaCyc, so a group may be only a fragment of its pathway.

1. Methylglyoxal synthase (MGSA), EC 4.2.3.3
   Dihydroxyacetone phosphate -> Methylglyoxal + Phosphate  (cytosol)
   Genes: WP_046862087.1 or WP_046862121.1 (can also be spontaneous)

2. Aldose reductase (methylglyoxal) (ALR2), EC 1.1.1.-
   H+ + Methylglyoxal + NADPH -> Acetol + NADP+  (cytosol)
   Genes: WP_046864097.1 or WP_046865562.1 or WP_046866073.1 or WP_046868757.1 or WP_082145166.1

3. Lactoylglutathione lyase (LGTHL), EC 4.4.1.5
   Reduced glutathione + Methylglyoxal -> (R)-S-Lactoylglutathione  (cytosol)
   Genes: WP_046862644.1 or WP_046864687.1

4. Hydroxyacylglutathione hydrolase (GLYOX), EC 3.1.2.6
   H2O + (R)-S-Lactoylglutathione -> Reduced glutathione + H+ + D-Lactate  (cytosol)
   Genes: WP_046862171.1 or WP_046862939.1